# Biosynthesis of nucleotide sugars - Sellimonas catena
KEGG pathway scaz01250
Organism: Sellimonas catena (Prokaryotes > Bacteria > Clostridia > Sellimonas)
Derived from the reference map by orthology, which does not show that the pathway is active here.
Only part of this genome's gene assignments is listed here.
Class: Pathway map

[dTDP-L-Rha biosynthesis, Glc-1P => dTDP-L-Rha (module M00793, complete in this genome)]
1. D-Glucose 1-phosphate => dTDP-glucose. dTTP + D-Glucose 1-phosphate <=> Diphosphate + dTDP-glucose (R02328, EC 2.7.7.24). Catalysed by glucose-1-phosphate thymidylyltransferase: rfbA (ACI3DN_12640).
2. dTDP-glucose => dTDP-4-oxo-6-deoxy-D-glucose. dTDP-glucose <=> dTDP-4-oxo-6-deoxy-D-glucose + H2O (R06513, EC 4.2.1.46). Catalysed by dTDP-glucose 4,6-dehydratase: rfbB (ACI3DN_12635).
3. dTDP-4-oxo-6-deoxy-D-glucose <=> dTDP-4-dehydro-beta-L-rhamnose (R06514, EC 5.1.3.13). Catalysed by dTDP-4-dehydrorhamnose 3,5-epimerase: rfbC (ACI3DN_12625).
4. dTDP-4-dehydro-beta-L-rhamnose => dTDP-L-rhamnose. Reaction R02777.

[UDP-Galf biosynthesis, UDP-Glc => UDP-Galf (module M01004, complete in this genome)]
1. UDP-glucose <=> UDP-alpha-D-galactose (R00291, EC 5.1.3.2). Catalysed by UDP-glucose 4-epimerase: galE (ACI3DN_04610).
2. UDP-alpha-D-galactose <=> UDP-alpha-D-galactofuranose (R00505, EC 5.4.99.9). Catalysed by UDP-galactopyranose mutase: glf (ACI3DN_11915).

[UDP-MurNAc biosynthesis, Fru-6P => UDP-MurNAc (module M00995, partly present)]
1. D-Fructose 6-phosphate => D-Glucosamine 6-phosphate. L-Glutamine + D-Fructose 6-phosphate <=> L-Glutamate + D-Glucosamine 6-phosphate (R00768, EC 2.6.1.16). Catalysed by glutamine---fructose-6-phosphate transaminase (isomerizing): glmS (ACI3DN_11975).
2. D-Glucosamine 6-phosphate => alpha-D-Glucosamine 1-phosphate. alpha-D-Glucosamine 1-phosphate <=> D-Glucosamine 6-phosphate (R02060, EC 5.4.2.10). Catalysed by phosphoglucosamine mutase: glmM (ACI3DN_10160).
3. alpha-D-Glucosamine 1-phosphate => N-Acetyl-alpha-D-glucosamine 1-phosphate. Reaction R05332.
4. N-Acetyl-alpha-D-glucosamine 1-phosphate => UDP-N-acetyl-alpha-D-glucosamine. Reaction R00416.
5. UDP-N-acetyl-alpha-D-glucosamine => UDP-N-acetyl-3-(1-carboxyvinyl)-D-glucosamine. Reaction R00660.
6. UDP-N-acetyl-3-(1-carboxyvinyl)-D-glucosamine => UDP-N-acetylmuramate. UDP-N-acetylmuramate + NAD+ <=> UDP-N-acetyl-3-(1-carboxyvinyl)-D-glucosamine + NADH + H+ (R03191, EC 1.3.1.98). Catalysed by UDP-N-acetylmuramate dehydrogenase: murB (ACI3DN_08275). Alternatively: UDP-N-acetylmuramate + NADP+ <=> UDP-N-acetyl-3-(1-carboxyvinyl)-D-glucosamine + NADPH + H+ (R03192, EC 1.3.1.98). Catalysed by UDP-N-acetylmuramate dehydrogenase: murB.

[Further reactions]
UDP-2-acetamido-2-deoxy-alpha-D-ribo-hex-3-uluronate => UDP-2-acetamido-3-amino-2,3-dideoxy-alpha-D-glucuronate. UDP-2-acetamido-2-deoxy-alpha-D-ribo-hex-3-uluronate + L-Glutamate <=> UDP-2-acetamido-3-amino-2,3-dideoxy-alpha-D-glucuronate + 2-Oxoglutarate (R10141, EC 2.6.1.98). Catalysed by UDP-2-acetamido-2-deoxy-ribo-hexuluronate aminotransferase: ACI3DN_09210.
alpha-D-Galactose 1-phosphate => UDP-alpha-D-galactose. UDP-glucose + alpha-D-Galactose 1-phosphate <=> D-Glucose 1-phosphate + UDP-alpha-D-galactose (R00955, EC 2.7.7.12). Catalysed by UDPglucose--hexose-1-phosphate uridylyltransferase: galT (ACI3DN_15570).
D-Glucose 1-phosphate => ADP-glucose. ATP + D-Glucose 1-phosphate <=> Diphosphate + ADP-glucose (R00948, EC 2.7.7.27). Catalysed by glucose-1-phosphate adenylyltransferase: ACI3DN_06595, glgD (ACI3DN_06600).
UDP-L-arabinose <=> UDP-L-arabinofuranose (R09009, EC 5.4.99.9). Catalysed by UDP-galactopyranose mutase: glf.
D-Fructose => D-Fructose 6-phosphate. ATP + D-Fructose <=> ADP + D-Fructose 6-phosphate (R00760, EC 2.7.1.4). Catalysed by fructokinase: ACI3DN_14985.

[Modules complete in this genome]
UDP-Gal biosynthesis, Gal => UDP-Gal (M00554)
dTDP-L-Rha biosynthesis, Glc-1P => dTDP-L-Rha (M00793)
UDP-Galf biosynthesis, UDP-Glc => UDP-Galf (M01004)
